Nucleotide salvage pathway in Bradyrhizobium yuanmingense CCBAU 25021
Subsystem of AGORA2 Bradyrhizobium yuanmingense CCBAU 25021, a genome-scale metabolic model of Bradyrhizobium yuanmingense CCBAU 25021, version 2.01. It holds 3 reactions and 4 genes.

1. Adenine Phosphoribosyltransferase (ADPT), EC 2.4.2.7, 2.4.2.8
   Adenine + 5-Phospho-alpha-D-ribose 1-diphosphate => AMP + Diphosphate  (cytosol)
   Genes: IC68_RS14670
   Rhea 16612; KEGG R00190; MetaNetX MNXR95482

2. Guanine Phosphoribosyltransferase (GUAPRT), EC 2.4.2.22, 2.4.2.7, 2.4.2.8
   Guanine + 5-Phospho-alpha-D-ribose 1-diphosphate => GMP + Diphosphate  (cytosol)
   Genes: IC68_RS31535
   Rhea 25427; KEGG R01229; MetaNetX MNXR100409

3. uracil phosphoribosyltransferase (UPPRT), EC 2.4.2.9
   5-Phospho-alpha-D-ribose 1-diphosphate + uracil => Diphosphate + UMP  (cytosol)
   Genes: unknown gene and (IC68_RS23450 or IC68_RS28810)
   KEGG R00966; MetaNetX MNXR105142

Genes: IC68_RS14670, IC68_RS31535, IC68_RS23450, IC68_RS28810